Cell wall biosynthesis in Fusobacterium necrophorum D12
Subsystem of AGORA2 Fusobacterium necrophorum D12, a genome-scale metabolic model of Fusobacterium necrophorum D12, version 2.01. It holds 18 reactions and 15 genes.

1. glucosamine-1-phosphate N-acetyltransferase, EC 2.3.1.157
   Acetyl-CoA + D-Glucosamine 1-phosphate → N-Acetyl-D-glucosamine 1-phosphate + CoA + H+  (cytosol)
   Genes: 556263.3.peg.2029

2. Hexadecanoyl(palmitoyl)-glycerol-3-phosphate O-acyltransferase
   Glycerol 3-phosphate + fa6coa,Iso-C16:0 CoA Isohexadecanoyl-CoA ⇌ 1-hexadecanoyl-sn-glycerol 3-phosphate + CoA  (cytosol)
   Genes: 556263.3.peg.24 and 556263.3.peg.695

3. phosphoglucosamine mutase, EC 5.4.2.10
   D-Glucosamine 1-phosphate ⇌ D-Glucosamine 6-phosphate  (cytosol)
   Genes: 556263.3.peg.323 or 556263.3.peg.690

4. Stearoyl-glycerol-3-phosphate O-acyltransferase
   Glycerol 3-phosphate + Stearoyl-CoA (n-C18:0CoA) → 1-octadecanoyl-sn-glycerol 3-phosphate + CoA  (cytosol)
   Genes: 556263.3.peg.24 and 556263.3.peg.695

5. Tetradecanoyl-CoA(myristoyl)-glycerol-3-phosphate O-acyltransferase
   Glycerol 3-phosphate + Tetradecanoyl-CoA (n-C14:0CoA) ⇌ 1-tetradecanoyl-sn-glycerol 3-phosphate + CoA  (cytosol)
   Genes: 556263.3.peg.24 and 556263.3.peg.695

6. DTDP-4-Dehydrorhamnose 3, 5-Epimerase, EC 5.1.3.13
   dTDP-4-dehydro-6-deoxy-alpha-D-glucose(2-) → dTDP-4-dehydro-6-deoxy-L-mannose(2-)  (cytosol)
   Genes: 556263.3.peg.201

7. UDP-N-acetylenolpyruvoylglucosamine reductase, EC 1.1.1.158
   H+ + NADPH + UDP-N-acetyl-3-O-(1-carboxyvinyl)-D-glucosamine → NADP+ + UDP-N-acetylmuramate  (cytosol)
   Genes: 556263.3.peg.422

8. UDP-N-acetylmuramoyl-L-alanine synthetase, EC 6.3.2.8
   L-alanine + ATP + UDP-N-acetylmuramate → ADP + H+ + phosphate + UDP-N-acetylmuramoyl-L-alanine  (cytosol)
   Genes: 556263.3.peg.421

9. UDP-N-acetylmuramoyl-L-alanyl-D-glutamate synthetase, EC 6.3.2.9
   ATP + D-Glutamate + UDP-N-acetylmuramoyl-L-alanine → ADP + H+ + phosphate + UDP-N-acetylmuramoyl-L-alanyl-D-glutamate  (cytosol)
   Genes: 556263.3.peg.419

10. UDP-N-acetylmuramoyl-L-alanyl-D-glutamyl-meso-2,6-diaminopimelate synthetase, EC 6.3.2.13
   meso-2,6-Diaminoheptanedioate + ATP + UDP-N-acetylmuramoyl-L-alanyl-D-glutamate → ADP + H+ + phosphate + UDP-N-acetylmuramoyl-L-alanyl-D-gamma-glutamyl-meso-2,6-diaminopimelate  (cytosol)
   Genes: 556263.3.peg.1611

11. UDP-N-acetylmuramoyl-L-alanyl-D-glutamyl-meso-2,6-diaminopimeloyl-D-alanyl-D-alanine synthetase, EC 6.3.2.15
   D-Alanyl-D-alanine + ATP + UDP-N-acetylmuramoyl-L-alanyl-D-gamma-glutamyl-meso-2,6-diaminopimelate → ADP + H+ + phosphate + UDP-N-acetylmuramoyl-L-alanyl-D-glutamyl-meso-2,6-diaminopimeloyl-D-alanyl-D-alanine  (cytosol)
   Genes: 556263.3.peg.417

12. phospho-N-acetylmuramoyl-pentapeptide-transferase (meso-2,6-diaminopimelate), EC 2.7.8.13
   Undecaprenyl phosphate + UDP-N-acetylmuramoyl-L-alanyl-D-glutamyl-meso-2,6-diaminopimeloyl-D-alanyl-D-alanine → Undecaprenyl-diphospho-N-acetylmuramoyl-L-alanyl-D-glutamyl-meso-2,6-diaminopimeloyl-D-alanyl-D-alanine + UMP  (cytosol)
   Genes: 556263.3.peg.418

13. UDP-N-acetylglucosamine-N-acetylmuramyl-(pentapeptide)pyrophosphoryl-undecaprenol N-acetylglucosamine transferase, EC 2.4.1.227
   UDP-N-acetyl-alpha-D-glucosamine(2-) + Undecaprenyl-diphospho-N-acetylmuramoyl-L-alanyl-D-glutamyl-meso-2,6-diaminopimeloyl-D-alanyl-D-alanine → H+ + Undecaprenyl-diphospho-N-acetylmuramoyl-(N-acetylglucosamine)-L-ala-D-glu-meso-2,6-diaminopimeloyl-D-ala-D-ala + UDP  (cytosol)
   Genes: 556263.3.peg.420

14. Peptidoglycan subunit synthesis
   Peptidoglycan polymer (n-1 subunits) + H+ + Undecaprenyl-diphospho-N-acetylmuramoyl-(N-acetylglucosamine)-L-ala-D-glu-meso-2,6-diaminopimeloyl-D-ala-D-ala → Peptidoglycan polymer (n subunits) + CO2 + Undecaprenyl diphosphate  (cytosol)
   Genes: 556263.3.peg.1839

15. undecaprenyl-diphosphatase, EC 3.6.1.27
   H2O + Undecaprenyl diphosphate → H+ + phosphate + Undecaprenyl phosphate  (cytosol)
   Genes: 556263.3.peg.829

16. phospho-N-acetylmuramoyl-pentapeptide-transferase (gamma-glutamate), EC 2.7.8.13
   UDP-N-acetylmuramoyl-L-alanyl-gamma-D-glutamyl-L-lysyl-D-alanyl-D-alanine + Undecaprenyl phosphate → Undecaprenyl-diphospho-N-acetylmuramoyl-L-alanyl-gamma-D-glutamyl-L-lysyl-D-alanyl-D-alanine + UMP  (cytosol)
   Genes: 556263.3.peg.418

17. UDP-N-acetylglucosamine-N-acetylmuramyl-(pentapeptide)pyrophosphoryl-undecaprenol N-acetylglucosamine transferase, EC 2.4.1.227
   Undecaprenyl-diphospho-N-acetylmuramoyl-L-alanyl-gamma-D-glutamyl-L-lysyl-D-alanyl-D-alanine + UDP-N-acetyl-alpha-D-glucosamine(2-) → H+ + Undecaprenyl-diphospho-N-acetylmuramoyl-(N-acetylglucosamine)-L-alanyl-gamma-D-glutamyl-L-lysyl-D-alanyl-D-alanine + UDP  (cytosol)
   Genes: 556263.3.peg.420

18. Undecaprenyl diphosphate synthase, EC 2.5.1.31
   Farnesyl diphosphate + 8 Isopentenyl diphosphate → 8 Diphosphate + Undecaprenyl diphosphate  (cytosol)